Cardiolipin Biosynthesis CL(16:1(9Z)/22:5(7Z,10Z,13Z,16Z,19Z)/22:5(4Z,7Z,10Z,13Z,16Z)/18:1(11Z)) (SMP0093345, PW094366)

Organism: Rattus norvegicus
Category: Metabolic

Description
Cardiolipin (CL) is an important component of the inner mitochondrial membrane where it constitutes about 20% of the total lipid composition. It is essential for the optimal function of numerous enzymes that are involved in mitochondrial energy metabolism (Wikipedia). Cardiolipin biosynthesis occurs mainly in the mitochondria, but there also exists an alternative synthesis route for CDP-diacylglycerol that takes place in the endoplasmic reticulum. This second route may supplement this pathway. All membrane-localized enzymes are coloured dark green in the image. First, dihydroxyacetone phosphate (or glycerone phosphate) from glycolysis is used by the cytosolic enzyme glycerol-3-phosphate dehydrogenase [NAD(+)] to synthesize sn-glycerol 3-phosphate. Second, the mitochondrial outer membrane enzyme glycerol-3-phosphate acyltransferase esterifies an acyl-group to the sn-1 position of sn-glycerol 3-phosphate to form 1-acyl-sn-glycerol 3-phosphate (lysophosphatidic acid or LPA). Third, the enzyme 1-acyl-sn-glycerol-3-phosphate acyltransferase converts LPA into phosphatidic acid (PA or 1,2-diacyl-sn-glycerol 3-phosphate) by esterifying an acyl-group to the sn-2 position of the glycerol backbone. PA is then transferred to the inner mitochondrial membrane to continue cardiolipin synthesis. Fourth, magnesium-dependent phosphatidate cytidylyltransferase catalyzes the conversion of PA into CDP-diacylglycerol. Fifth, CDP-diacylglycerol--glycerol-3-phosphate 3-phosphatidyltransferase synthesizes phosphatidylglycerophosphate (PGP). Sixth, phosphatidylglycerophosphatase and protein-tyrosine phosphatase dephosphorylates PGP to form phosphatidylglycerol (PG). Last, cardiolipin synthase catalyzes the synthesis of cardiolipin by transferring a phosphatidyl group from a second CDP-diacylglycerol to PG. It requires a divalent metal cation cofactor.

Proteins
Phosphatidate cytidylyltransferase (Cds2, G3V8W2); Phosphatidylglycerophosphatase and protein-tyrosine phosphatase 1 (Ptpmt1, G3V7B6); CDP-diacylglycerol--glycerol-3-phosphate 3-phosphatidyltransferase (Pgs1, D4A5W8); Cardiolipin synthase (CMP-forming) (Crls1, Q5U2V5); Glycerol-3-phosphate dehydrogenase [NAD(+)] (Gpd1l, D3ZAP9); Glycerol-3-phosphate acyltransferase 2, mitochondrial (Gpat2, D3ZI76); 1-acylglycerol-3-phosphate O-acyltransferase 1

Metabolites
CDP-DG(16:1(9Z)/22:5(7Z,10Z,13Z,16Z,19Z)); CDP-DG(22:5(4Z,7Z,10Z,13Z,16Z)/18:1(11Z)); CL(16:1(9Z)/22:5(7Z,10Z,13Z,16Z,19Z)/22:5(4Z,7Z,10Z,13Z,16Z)/18:1(11Z)); Clupanodonoyl-CoA; Coenzyme A; Cytidine monophosphate; Cytidine triphosphate; Dihydroxyacetone phosphate; Glycerol 3-phosphate; Hydrogen Ion; LPA(16:1(9Z)/0:0); NAD; NADH; PA(16:1(9Z)/22:5(7Z,10Z,13Z,16Z,19Z)); PG(16:1(9Z)/22:5(7Z,10Z,13Z,16Z,19Z)); PGP(16:1(9Z)/22:5(7Z,10Z,13Z,16Z,19Z)); Palmitoleyl-CoA; Phosphate; Pyrophosphate; Water

Reactions and transport
1. NADH + Dihydroxyacetone phosphate + Hydrogen Ion => NAD + Glycerol 3-phosphate; enzyme: Glycerol-3-phosphate dehydrogenase [NAD(+)], cytoplasmic (Gpd1l)
2. Palmitoleyl-CoA + Glycerol 3-phosphate => Coenzyme A + LPA(16:1(9Z)/0:0); enzyme: Glycerol-3-phosphate acyltransferase 2, mitochondrial (Gpat2)
3. Clupanodonoyl-CoA + LPA(16:1(9Z)/0:0) => Coenzyme A + PA(16:1(9Z)/22:5(7Z,10Z,13Z,16Z,19Z)); enzyme: 1-acylglycerol-3-phosphate O-acyltransferase 1
4. Transport: PA(16:1(9Z)/22:5(7Z,10Z,13Z,16Z,19Z)) [Mitochondrial Outer Membrane] => PA(16:1(9Z)/22:5(7Z,10Z,13Z,16Z,19Z)) [Mitochondrial Inner Membrane]
5. PA(16:1(9Z)/22:5(7Z,10Z,13Z,16Z,19Z)) + Cytidine triphosphate => Pyrophosphate + CDP-DG(16:1(9Z)/22:5(7Z,10Z,13Z,16Z,19Z)); enzyme: Phosphatidate cytidylyltransferase (Cds2); EC 2.7.7.41
6. Glycerol 3-phosphate + CDP-DG(16:1(9Z)/22:5(7Z,10Z,13Z,16Z,19Z)) => Cytidine monophosphate + PGP(16:1(9Z)/22:5(7Z,10Z,13Z,16Z,19Z)); enzyme: CDP-diacylglycerol--glycerol-3-phosphate 3-phosphatidyltransferase (Pgs1); EC 2.7.8.5
7. PGP(16:1(9Z)/22:5(7Z,10Z,13Z,16Z,19Z)) + Water => PG(16:1(9Z)/22:5(7Z,10Z,13Z,16Z,19Z)) + Phosphate; enzyme: Phosphatidylglycerophosphatase and protein-tyrosine phosphatase 1 (Ptpmt1)
8. CDP-DG(22:5(4Z,7Z,10Z,13Z,16Z)/18:1(11Z)) + PG(16:1(9Z)/22:5(7Z,10Z,13Z,16Z,19Z)) => Cytidine monophosphate + CL(16:1(9Z)/22:5(7Z,10Z,13Z,16Z,19Z)/22:5(4Z,7Z,10Z,13Z,16Z)/18:1(11Z)); enzyme: Cardiolipin synthase (CMP-forming) (Crls1)

Linked pathways
Glycolysis via Dihydroxyacetone phosphate